# Cardiolipin Biosynthesis CL(15:0/16:0/18:0/23:1(9Z)) (SMP0010896, PW011754)

Organism: Saccharomyces cerevisiae
Category: Metabolic

## Summary
The biosynthesis of cardiolipin (CL) begins in the endoplasmic reticulum. Glycerone phosphate interacts with an NADPH resulting in the release of NADP and glycerol 3-phosphate. Glycerol 3-phosphate reacts with glycerol-3-phosphate O-acyltransferase resulting in the release of 1-acyl-sn-glycerol 3-phosphate (lysophosphatidic acid or LysoPA). The resulting compound reacts with an acyl-CoA via lysophosphatidate acyltransferase, resulting in the release of a phosphatidic acid (PA or 1,2-diacyl-sn-glycerol 3-phosphate). Phosphatidic acid is transported to the mitochondrial outer membrane. Once in, it gets transported into the mitochondrial inner membrane. The phosphatidic acid reacts with cytidine triphosphate through a phosphatidate cytidyltransferase resulting in the release of a CDP-diacylglycerol (CDP-DG). The resulting compound reacts with a glycerol 3-phosphate through a CDP-diacylglycerol-glycerol-3-phosphate 3-phosphatidyltransferase resulting in the release of cytidine monophosphate and phosphatidylglycerophosphate (PGP). PGP reacts with phosphatidylglycerophosphatase GEP4 resulting in the release of phosphatidylglycerol (PG). PG reacts with a CDP-DG through a cardiolipin synthase resulting in the release of CL and cytidine monophosphate. Cardiolipin remodelling begins with the removal of an acyl chain to form 1-monolysocardiolipin (1-MLCL) via the lipase Cld1p. This is followed by the enzyme Taz1p transferring an acyl chain from a phospholipid (e.g. phosphatidylcholine) to reform cardiolipin.

## Proteins
Glycerol-3-phosphate O-acyltransferase 2 (GPT2, P36148); Glycerol-3-phosphate O-acyltransferase 1 (SCT1, P32784); acyl-CoA:lyso-phospholipid acyltransferase (ALE1, Q08548); Probable 1-acyl-sn-glycerol-3-phosphate acyltransferase (SLC1, P33333); Lipase 4 (TGL4, P36165); Lysophosphatidic acid:oleoyl-CoA acyltransferase 1 (LOA1, Q06508); Lipase 5 (TGL5, Q12043); CDP-diacylglycerol--glycerol-3-phosphate 3-phosphatidyltransferase (PGS1, P25578); Phosphatidate cytidylyltransferase, mitochondrial (TAM41, P53230); Phosphatidylglycerophosphatase GEP4, mitochondrial (GEP4, P38812); Protein UPS1, mitochondrial (UPS1, Q05776); Mitochondrial distribution and morphology protein 34 (MDM34, P53083); Phosphatidate cytidylyltransferase (CDS1, P38221); Mitochondrial distribution and morphology protein 35 (MDM35, O60200); Maintenance of mitochondrial morphology protein 1 (MMM1, P41800); Mitochondrial distribution and morphology protein 10 (MDM10, P18409); Mitochondrial distribution and morphology protein 12 (MDM12, Q92328); Cardiolipin synthase (CMP-forming) (CRD1, Q07560); lipase Cldp1 (CENPK1137D_3078, N1P9W4); transacylase Taz1p (CENPK1137D_1833, N1NWI7)

## Metabolites
(2E)-Hexadecenoyl-CoA; 1-MLCL(0:0/15:0/16:0/18:0); 1-palmitoylglycerol 3-phosphate; 2-MLCL(15:0/16:0/18:0/0:0); CDP-DG(15:0/16:0); CDP-DG(18:0/23:1(9Z)); CL(15:0/16:0/18:0/23:1(9Z)); Coenzyme A; Cytidine monophosphate; Cytidine triphosphate; Glycerol 3-phosphate; Glycerone phosphate; Hydrogen Ion; NADP; NADPH; PA(15:0/16:0); PG(15:0/16:0); PGP(15:0/16:0); Palmityl-CoA; Phosphate; Pyrophosphate; Water

## Steps
1. Hydrogen Ion + Glycerone phosphate + NADPH => NADP + Glycerol 3-phosphate
2. (2E)-Hexadecenoyl-CoA + Glycerol 3-phosphate => Coenzyme A + 1-palmitoylglycerol 3-phosphate; catalyst: Glycerol-3-phosphate O-acyltransferase (GPT2, SCT1)
3. Palmityl-CoA + 1-palmitoylglycerol 3-phosphate => Coenzyme A + PA(15:0/16:0); catalyst: oleoyl-CoA: lysophosphatidate acyltransferase (LOA1, ALE1, TGL4, SLC1, TGL5)
4. Transport: PA(15:0/16:0) [Endoplasmic Reticulum] => PA(15:0/16:0) [Mitochondrial Outer Membrane]; transporter: ERMES COMPLEX (MMM1, MDM12, MDM10, MDM34)
5. Transport: PA(15:0/16:0) [Mitochondrial Outer Membrane] => PA(15:0/16:0) [Inner Membrane]; transporter: Ups1/Mdm35p heterodimer (UPS1, MDM35)
6. Cytidine triphosphate + Hydrogen Ion + PA(15:0/16:0) => CDP-DG(15:0/16:0) + Pyrophosphate; catalyst: Phosphatidate cytidylyltransferase (CDS1, TAM41); EC 2.7.7.41
7. CDP-DG(15:0/16:0) + Glycerol 3-phosphate => Cytidine monophosphate + PGP(15:0/16:0) + Hydrogen Ion; catalyst: CDP-diacylglycerol--glycerol-3-phosphate 3-phosphatidyltransferase (PGS1); EC 2.7.8.5
8. PGP(15:0/16:0) + Water => PG(15:0/16:0) + Phosphate; catalyst: Phosphatidylglycerophosphatase GEP4, mitochondrial (GEP4); EC 3.1.3.27
9. PG(15:0/16:0) + CDP-DG(18:0/23:1(9Z)) => Cytidine monophosphate + CL(15:0/16:0/18:0/23:1(9Z)) + Hydrogen Ion; catalyst: Cardiolipin synthase (CMP-forming) (CRD1); EC 2.7.8.41
10. CL(15:0/16:0/18:0/23:1(9Z)) => CL(15:0/16:0/18:0/23:1(9Z)) (the change is not specified)
11. CL(15:0/16:0/18:0/23:1(9Z)) => 1-MLCL(0:0/15:0/16:0/18:0); catalyst: lipase Cldp1 (CENPK1137D_3078)
12. 1-MLCL(0:0/15:0/16:0/18:0) => 2-MLCL(15:0/16:0/18:0/0:0)
13. 2-MLCL(15:0/16:0/18:0/0:0) => 2-MLCL(15:0/16:0/18:0/0:0) (the change is not specified)
14. 2-MLCL(15:0/16:0/18:0/0:0) => CL(15:0/16:0/18:0/23:1(9Z)); catalyst: transacylase Taz1p (CENPK1137D_1833)